Cardiolipin Biosynthesis CL(i-12:0/i-24:0/i-15:0/i-19:0) (SMP0054789, PW055697)

Organism: Homo sapiens
Category: Disease

Reactions and transport
1. NADH + Dihydroxyacetone phosphate + Hydrogen Ion => NAD + Glycerol 3-phosphate; enzyme: Glycerol-3-phosphate dehydrogenase [NAD(+)], cytoplasmic (GPD1)
2. Isododecanoyl-CoA + Glycerol 3-phosphate => Coenzyme A + LPA(i-12:0/0:0); enzyme: Glycerol-3-phosphate acyltransferase 1, mitochondrial (GPAM)
3. LPA(i-12:0/0:0) + Isotetracosanoyl-CoA => Coenzyme A + PA(i-12:0/i-24:0); enzyme: 1-acyl-sn-glycerol-3-phosphate acyltransferase epsilon (AGPAT5)
4. PA(i-12:0/i-24:0) + Cytidine triphosphate => CDP-DG(i-12:0/i-24:0) + Pyrophosphate; enzyme: Phosphatidate cytidylyltransferase 2 (CDS2); EC 2.7.7.41
5. CDP-DG(i-12:0/i-24:0) + Glycerol 3-phosphate => Cytidine monophosphate + PGP(i-12:0/i-24:0); enzyme: CDP-diacylglycerol--glycerol-3-phosphate 3-phosphatidyltransferase, mitochondrial (PGS1); EC 2.7.8.5
6. Water + PGP(i-12:0/i-24:0) => PG(i-12:0/i-24:0) + Phosphate; enzyme: Phosphatidylglycerophosphatase and protein-tyrosine phosphatase 1 (PTPMT1)
7. PG(i-12:0/i-24:0) + CDP-DG(i-15:0/i-19:0) => Cytidine monophosphate + CL(i-12:0/i-24:0/i-15:0/i-19:0); enzyme: Cardiolipin synthase (CRLS1)

Linked pathways
Glycolysis via Dihydroxyacetone phosphate

Proteins
Phosphatidate cytidylyltransferase 2 (CDS2, O95674); Cardiolipin synthase (CRLS1, Q9UJA2); CDP-diacylglycerol--glycerol-3-phosphate 3-phosphatidyltransferase, mitochondrial (PGS1, Q32NB8); Glycerol-3-phosphate acyltransferase 1, mitochondrial (GPAM, Q9HCL2); Glycerol-3-phosphate dehydrogenase [NAD(+)], cytoplasmic (GPD1, P21695); Phosphatidylglycerophosphatase and protein-tyrosine phosphatase 1 (PTPMT1, Q8WUK0); 1-acyl-sn-glycerol-3-phosphate acyltransferase epsilon (AGPAT5, Q9NUQ2)

Metabolites
CDP-DG(i-12:0/i-24:0); CDP-DG(i-15:0/i-19:0); CL(i-12:0/i-24:0/i-15:0/i-19:0); Coenzyme A; Cytidine monophosphate; Cytidine triphosphate; Dihydroxyacetone phosphate; Glycerol 3-phosphate; Hydrogen Ion; Isododecanoyl-CoA; Isotetracosanoyl-CoA; LPA(i-12:0/0:0); NAD; NADH; PA(i-12:0/i-24:0); PG(i-12:0/i-24:0); PGP(i-12:0/i-24:0); Phosphate; Pyrophosphate; Water

Summary
Cardiolipin (CL) is an important component of the inner mitochondrial membrane where it constitutes about 20% of the total lipid composition. It is essential for the optimal function of numerous enzymes that are involved in mitochondrial energy metabolism. (Wikipedia) Cardiolipin biosynthesis occurs mainly in the mitochondria, but there also exists an alternative synthesis route for CDP-diacylglycerol that takes place in the endoplasmic reticulum. This second route may supplement this pathway. All membrane-localized enzymes are coloured dark green in the image. First, dihydroxyacetone phosphate (or glycerone phosphate) from glycolysis is used by the cytosolic enzyme glycerol-3-phosphate dehydrogenase [NAD(+)] to synthesize sn-glycerol 3-phosphate. Second, the mitochondrial outer membrane enzyme glycerol-3-phosphate acyltransferase esterifies an acyl-group to the sn-1 position of sn-glycerol 3-phosphate to form 1-acyl-sn-glycerol 3-phosphate (lysophosphatidic acid or LPA). Third, the enzyme 1-acyl-sn-glycerol-3-phosphate acyltransferase converts LPA into phosphatidic acid (PA or 1,2-diacyl-sn-glycerol 3-phosphate) by esterifying an acyl-group to the sn-2 position of the glycerol backbone. PA is then transferred to the inner mitochondrial membrane to continue cardiolipin synthesis. Fourth, magnesium-dependent phosphatidate cytidylyltransferase catalyzes the conversion of PA into CDP-diacylglycerol. Fifth, CDP-diacylglycerol--glycerol-3-phosphate 3-phosphatidyltransferase synthesizes phosphatidylglycerophosphate (PGP). Sixth, phosphatidylglycerophosphatase and protein-tyrosine phosphatase dephosphorylates PGP to form phosphatidylglycerol (PG). Last, cardiolipin synthase catalyzes the synthesis of cardiolipin by transferring a phosphatidyl group from a second CDP-diacylglycerol to PG. It requires a divalent metal cation cofactor. Newly synthesized cardiolipins undergo remodeling, a process carried out by the enzyme tafazzin. A mutated tafazzin gene disrupts this post-synthetic remodeling and causes Barth syndrome (BTHS), an X-linked human disease (PMID: 16973164). BTHS patients seem to lack acyl specificity and consequently, many potential cardiolipin species can exist (PMID: 16226238).

References
PMID 16678169, PMID 21173190, PMID 22409430, PMID 18238778, PMID 16460752, PMID 24549054, PMID 7772607, PMID 14702039, PMID 17974005